Lactobacillus_reuteri_MM4_1A_ (opencobra/cobratoolbox): Urea cycle
Organism: Limosilactobacillus reuteri MM4-1A
3 reactions and 3 genes.

1. Acetylornithine deacetylase, reversible
   Water + N(2)-acetyl-L-ornithine <=> acetate + Ornithine  (cytosol)
   Genes: 548485.3.peg.1376 or 548485.3.peg.1652

2. ornithine carbamoyltransferase, EC 2.1.3.3
   Ornithine + Carbamoyl phosphate <=> proton + hydrogenphosphate + L-citrulline  (cytosol)
   Genes: 548485.3.peg.602

3. L-glutamate 5-semialdehyde dehydratase (spontaneous)
   L-Glutamate 5-semialdehyde => Water + proton + 1-Pyrroline-5-carboxylate  (cytosol)